C_reinhardtii_iCre1355_auto (ankueken/network_reduction_by_balanced_complexes): Valine, leucine and isoleucine biosynthesis
Organism: an organism or community that the file does not name
10 reactions.
The model file names no subsystems; reactions are grouped by the subsystem or pathway that their identifiers have in BiGG, VMH, KEGG or MetaCyc, so a group may be only a fragment of its pathway.

1. Threonine ammonia-lyase, EC 4.3.1.19
   L-Threonine => 2-Oxobutanoate + Ammonium  (chloroplast)

2. Acetolactate synthase, 2-Aceto-2-hydroxybutanoate forming, EC 2.2.1.6
   2-(alpha-Hydroxyethyl)thiamine diphosphate + 2-Oxobutanoate => (S)-2-Aceto-2-hydroxybutanoate + Thiamine diphosphate  (chloroplast)

3. Ketol-acid reductoisomerase, EC 1.1.1.86, 5.4.99.3
   (S)-2-Aceto-2-hydroxybutanoate => (R)-3-Hydroxy-3-methyl-2-oxopentanoate  (chloroplast)

4. Ketol-acid reductoisomerase, (R)-2,3-Dihydroxy-3-methylpentanoate forming, EC 1.1.1.86
   (R)-3-Hydroxy-3-methyl-2-oxopentanoate + H+ + NADPH => (R)-2,3-Dihydroxy-3-methylpentanoate + NADP+  (chloroplast)

5. Dihydroxy-acid dehydratase, chloroplast, EC 4.2.1.9
   (R)-2,3-Dihydroxy-3-methylpentanoate => (S)-3-Methyl-2-oxopentanoate + H2O  (chloroplast)

6. Ketol-acid reductoisomerase, EC 1.1.1.86, 5.4.99.3
   (R)-3-Hydroxy-3-methyl-2-oxopentanoate => (S)-2-Aceto-2-hydroxybutanoate  (chloroplast)

7. Ketol-acid reductoisomerase,  3-Hydroxy-3-methyl-2-oxobutanoic acid forming, EC 1.1.1.86, 5.4.99.3
   alac_S => 3-Hydroxy-3-methyl-2-oxobutanoic acid  (chloroplast)

8. Ketol-acid reductoisomerase, (R)-2,3-Dihydroxy-3-methylbutanoate forming, EC 1.1.1.86
   3-Hydroxy-3-methyl-2-oxobutanoic acid + H+ + NADPH => (R)-2,3-Dihydroxy-3-methylbutanoate + NADP+  (chloroplast)

9. Dihydroxy-acid dehydratase, 3-Methyl-2-oxobutanoate, chloroplast, EC 4.2.1.9
   (R)-2,3-Dihydroxy-3-methylbutanoate => 3-Methyl-2-oxobutanoate + H2O  (chloroplast)

10. Ketol-acid reductoisomerase,  3-Hydroxy-3-methyl-2-oxobutanoic acid forming, EC 1.1.1.86, 5.4.99.3
   3-Hydroxy-3-methyl-2-oxobutanoic acid => alac_S  (chloroplast)